Pathway: Ubiquinone and other terpenoid-quinone biosynthesis - Wolbachia endosymbiont of Drosophila innubila
KEGG pathway weh00130
Organism: Wolbachia endosymbiont of Drosophila innubila (Prokaryotes > Bacteria > Alphaproteobacteria > Wolbachia)
Derived from the reference map by orthology, which does not show that the pathway is active here.
Class: Metabolism > Metabolism of cofactors and vitamins

[Ubiquinone biosynthesis, prokaryotes, chorismate (+ polyprenyl-PP) => ubiquinol (module M00117, partly present)]
1. Chorismate <=> 4-Hydroxybenzoate. Reaction R01302. No gene is listed for this step.
2. 4-Hydroxybenzoate + all-trans-Polyprenyl diphosphate => 4-Hydroxy-3-polyprenylbenzoate. all-trans-Polyprenyl diphosphate + 4-Hydroxybenzoate <=> 4-Hydroxy-3-polyprenylbenzoate + Diphosphate (R05000, EC 2.5.1.39). Catalysed by 4-hydroxybenzoate polyprenyltransferase: ubiA (J4T77_06670).
3. 4-Hydroxy-3-polyprenylbenzoate => 2-Polyprenylphenol. 2-Polyprenylphenol + CO2 <=> 4-Hydroxy-3-polyprenylbenzoate (R04985, EC 4.1.1.98). Catalysed by 4-hydroxy-3-polyprenylbenzoate decarboxylase: J4T77_06665; flavin prenyltransferase: J4T77_02500.
4. 2-Polyprenylphenol => 2-Polyprenyl-6-hydroxyphenol. Reaction R08768. No gene is listed for this step.
5. 2-Polyprenyl-6-hydroxyphenol => 2-Polyprenyl-6-methoxyphenol. 2-Polyprenyl-6-hydroxyphenol + S-Adenosyl-L-methionine <=> 2-Polyprenyl-6-methoxyphenol + S-Adenosyl-L-homocysteine (R08769, EC 2.1.1.222). Catalysed by 2-polyprenyl-6-hydroxyphenyl methylase / 3-demethylubiquinone-9 3-methyltransferase: J4T77_01965.
6. 2-Polyprenyl-6-methoxyphenol => 2-Methoxy-6-all-trans-polyprenyl-1,4-benzoquinol. 2-Polyprenyl-6-methoxyphenol + Oxygen <=> 2-Methoxy-6-all-trans-polyprenyl-1,4-benzoquinol + H2O (R12658, EC 1.14.13.-). Catalysed by 2-octaprenyl-6-methoxyphenol hydroxylase: ubiH (J4T77_00860).
7. 2-Methoxy-6-all-trans-polyprenyl-1,4-benzoquinol => 5-Methoxy-2-methyl-3-(all-trans-polyprenyl)benzene-1,4-diol. S-Adenosyl-L-methionine + 2-Methoxy-6-all-trans-polyprenyl-1,4-benzoquinol <=> S-Adenosyl-L-homocysteine + 5-Methoxy-2-methyl-3-(all-trans-polyprenyl)benzene-1,4-diol (R09737, EC 2.1.1.201). Catalysed by demethylmenaquinone methyltransferase / 2-methoxy-6-polyprenyl-1,4-benzoquinol methylase: ubiE (J4T77_01750).
8. 5-Methoxy-2-methyl-3-(all-trans-polyprenyl)benzene-1,4-diol => 3-Demethylubiquinol. 5-Methoxy-2-methyl-3-(all-trans-polyprenyl)benzene-1,4-diol + Reduced acceptor + Oxygen <=> 3-Demethylubiquinol + Acceptor + H2O (R12067, EC 1.14.99.60). Catalysed by 3-demethoxyubiquinol 3-hydroxylase: J4T77_04810.
9. 3-Demethylubiquinol => Ubiquinol. S-Adenosyl-L-methionine + 3-Demethylubiquinol <=> S-Adenosyl-L-homocysteine + Ubiquinol (R12657, EC 2.1.1.64). Catalysed by 2-polyprenyl-6-hydroxyphenyl methylase / 3-demethylubiquinone-9 3-methyltransferase: J4T77_01965.

[Further reactions]
Demethylmenaquinol => Menaquinol. Demethylmenaquinol + S-Adenosyl-L-methionine <=> Menaquinol + S-Adenosyl-L-homocysteine (R09736, EC 2.1.1.163). Catalysed by demethylmenaquinone methyltransferase / 2-methoxy-6-polyprenyl-1,4-benzoquinol methylase: ubiE.
Links 2-Polyprenyl-3-methyl-6-methoxy-1,4-benzoquinone and 2-Polyprenyl-3-methyl-5-hydroxy-6-methoxy-1,4-benzoquinone. 2-Polyprenyl-3-methyl-6-methoxy-1,4-benzoquinone + Reduced acceptor + Oxygen <=> 2-Polyprenyl-3-methyl-5-hydroxy-6-methoxy-1,4-benzoquinone + Acceptor + H2O (R08775, EC 1.14.13.-). Catalysed by 3-demethoxyubiquinol 3-hydroxylase: J4T77_04810.
2-Polyprenyl-6-methoxyphenol + Oxygen <=> 2-Polyprenyl-6-methoxy-1,4-benzoquinone + H2O (R08773, EC 1.14.13.-). Catalysed by 2-octaprenyl-6-methoxyphenol hydroxylase: ubiH.
2-Polyprenyl-6-methoxy-1,4-benzoquinone + S-Adenosyl-L-methionine <=> 2-Polyprenyl-3-methyl-6-methoxy-1,4-benzoquinone + S-Adenosyl-L-homocysteine (R08774). Catalysed by demethylmenaquinone methyltransferase / 2-methoxy-6-polyprenyl-1,4-benzoquinol methylase: ubiE.
